SRR9220556.asm1 (Gibbons-Lab/2021_microbiome_course_data): Aromatic Compound degradation
Organism: an organism or community that the file does not name
6 reactions and 6 genes.
The model file names no subsystems; reactions are grouped by the subsystem or pathway that their identifiers have in BiGG, VMH, KEGG or MetaCyc, so a group may be only a fragment of its pathway.

1. Benzyl alcohol dehydrogenase, EC 1.1.1.1, 1.1.1.21, 1.1.1.90
   Benzyl alcohol + NAD+ <=> Benzaldehyde + H+ + NADH  (cytosol)
   Genes: k141_129_67

2. Benzaldehyde dehydrogenase, EC 1.2.1.28, 1.2.1.29
   Benzaldehyde + H2O + NAD+ <=> Benzoate + 2 H+ + NADH  (cytosol)
   Genes: k141_68_7

3. Benzylsuccinate synthase, EC 4.1.99.11
   Fumarate + Toluene <=> Benzylsuccinate  (cytosol)
   Genes: k141_12_20 and k141_91_58

4. Phenylitaconyl-CoA hydratase, EC 4.2.1.-
   H2O + E-Phenylitaconyl-CoA <=> (Hydroxymethylphenyl)succinyl-CoA  (cytosol)
   Genes: k141_34_100

5. 2-[hydroxy(phenyl)methyl]-succinyl-CoA dehydrogenase
   (Hydroxymethylphenyl)succinyl-CoA + NAD+ <=> H+ + NADH + O-Succinylbenzoyl-CoA  (cytosol)
   Genes: k141_68_117

6. 4-hydroxybenzaldehyde dehydrogenase, EC 1.2.1.28, 1.2.1.64
   4-Hydroxybenzaldehyde + H2O + NAD+ <=> 4-Hydroxybenzoate + 2 H+ + NADH  (cytosol)
   Genes: k141_68_7

Genes: k141_129_67, k141_68_7, k141_12_20, k141_91_58, k141_68_117, k141_34_100